One subsystem of Oliveira2022 - GSM Model of the Xylella fastidiosa’s_iMS508 (dfasasfa/Xyllela-ecModel-from-GECKO), a genome-scale metabolic model of an organism or community that the file does not name: 7 reactions and 9 genes.

reaction | equation | compartment | EC | gene rule | PMID
ATP+Sulfate=>Diphosphate+Adenylylsulfate | ATP + Sulfate => Diphosphate + Adenylyl sulfate | cytoplasm | 2.7.7.4 | B9J09_RS07340 and B9J09_RS07335 | -
ATP+Adenylylsulfate<=>ADP+3'-Phosphoadenylylsulfate | ATP + Adenylyl sulfate <=> ADP + 3\'-Phosphoadenylyl sulfate | cytoplasm | 2.7.1.25 | B9J09_RS07335 | -
Thioredoxin+3'-Phosphoadenylylsulfate=>Thioredoxindisulfide+Sulfite+Adenosine3',5'-bisphosphate | Thioredoxin + 3\'-Phosphoadenylyl sulfate => Thioredoxin disulfide + Sulfite + Adenosine 3\',5\'-bisphosphate | cytoplasm | 1.8.4.8 | B9J09_RS07355 | -
Hydrogensulfide+3NADP++3H2O<=>Sulfite+3NADPH+3H+ | 3 NADP+ + 3 H2O + Hydrogen sulfide <=> 3 NADPH + Sulfite + 3 H+ | cytoplasm | 1.8.1.2 | B9J09_RS07345 and B9J09_RS07350 | -
3'-Phosphoadenylylsulfate+H2O=>Adenylylsulfate+Orthophosphate | H2O + 3\'-Phosphoadenylyl sulfate => Orthophosphate + Adenylyl sulfate | cytoplasm | 3.1.3.7 | B9J09_RS00825 | -
Succinyl-CoA+L-Homoserine<=>CoA+O-Succinyl-L-homoserine | L-Homoserine + Succinyl-CoA <=> CoA + O-Succinyl-L-homoserine | cytoplasm | 2.3.1.46 | B9J09_RS02720 or B9J09_RS10190 | -
O-Succinyl-L-homoserine+Hydrogensulfide=>L-Homocysteine+Succinate | O-Succinyl-L-homoserine + Hydrogen sulfide => Succinate + L-Homocysteine | cytoplasm | 2.5.1.48 | B9J09_RS10185 | -

Genes: B9J09_RS07340, B9J09_RS07335, B9J09_RS07345, B9J09_RS07350, B9J09_RS10185, B9J09_RS07355, B9J09_RS02720, B9J09_RS10190, B9J09_RS00825

Subsystem: Sulfur metabolism